iRC1080_updated (Total-RD/BioModTool): Arginine and proline metabolism
Organism: an organism or community that the file does not name
30 reactions and 19 genes.

reaction | equation | compartment | EC | gene rule | PMID
AAAT: amino-acid N-acetyltransferase | Acetyl-CoA + L-Glutamate -> N-Acetyl-L-glutamate + CoA + H+ | cytosol | - | CRv4_Au5.s2.g9696.t1 | -
AGK: acetylglutamate kinase | N-Acetyl-L-glutamate + ATP -> N-Acetyl-L-glutamyl 5-phosphate + ADP | cytosol | - | CRv4_Au5.s1.g1272.t1 | -
AGGPR: N-acetyl-gamma-glutamyl-phosphate reductase | N-Acetyl-L-glutamyl 5-phosphate + H+ + NADPH -> N-Acetyl-L-glutamate 5-semialdehyde + NADP+ + Phosphate | cytosol | - | CRv4_Au5.s1.g2185.t1 | -
AOTA: acetylornithine transaminase | N-Acetyl-L-glutamate 5-semialdehyde + L-Glutamate <-> N2-Acetyl-L-ornithine + 2-Oxoglutarate | cytosol | - | CRv4_Au5.s13.g4992.t1 | -
AODAA: acetylornithine deacetylase aminoacylase | N2-Acetyl-L-ornithine + H2O -> Acetate + L-Ornithine | cytosol | - | CRv4_Au5.s2.g8911.t1 | -
GACT: glutamate N-acetyltransferase | N2-Acetyl-L-ornithine + L-Glutamate <-> N-Acetyl-L-glutamate + L-Ornithine | cytosol | - | CRv4_Au5.s16.g6947.t1 | -
OCT: ornithine carbamoyltransferase | Carbamoyl phosphate + L-Ornithine <-> L-Citrulline + Phosphate | cytosol | 2.1.3.3 | CRv4_Au5.s12.g2872.t1 | -
ARGSS: argininosuccinate synthase | L-Aspartate + ATP + L-Citrulline -> AMP + N(omega)-(L-Arginino)succinate + 2 H+ + Diphosphate | cytosol | 6.3.4.5 | CRv4_Au5.s9.g15792.t1 | -
ARGSL: argininosuccinate lyase | N(omega)-(L-Arginino)succinate <-> L-Arginine + Fumarate | cytosol | 4.3.2.1 | CRv4_Au5.s1.g1397.t1 | -
ARGDI: arginine deiminase | L-Arginine + H+ + H2O -> L-Citrulline + Ammonium | cytosol | 3.5.3.6 | - | -
ARGT: arginine---tRNA ligase | L-Arginine + ATP + tRNA(Arg) -> AMP + L-Arginyl-tRNA(Arg) + Diphosphate | cytosol | - | CRv4_Au5.s1.g2088.t1 | -
NOS: nitric-oxide synthase | L-Arginine + NADPH + O2 -> L-Citrulline + 2 H+ + NADP+ + Nitric oxide | cytosol | 1.14.13.39 | CRv4_Au5.s9.g15482.t1 | -
NOS1: L-Arginine,NADPH:oxygen oxidoreductase (N-(omega)-hydroxyarginine-forming) | L-Arginine + H+ + NADPH + O2 -> H2O + NADP+ + N-(omega)-Hydroxyarginine | cytosol | 1.14.13.39 | CRv4_Au5.s9.g15482.t1 | -
NOS2: N-(omega)-Hydroxyarginine,NADPH:oxygen oxidoreductase (nitric-oxide-forming) | H+ + NADPH + 2 N-(omega)-Hydroxyarginine + 2 O2 -> 2 L-Citrulline + 2 H2O + NADP+ + 2 Nitric oxide | cytosol | 1.14.13.39 | CRv4_Au5.s9.g15482.t1 | -
AABHH: alpha-Aminobutyryl histidine hydrolase | 4-Aminobutanoate + L-Histidine -> H2O + Homocarnosine | cytosol | 3.4.13.18, 3.4.13.20, 3.4.13.3 | CRv4_Au5.s13.g5199.t1 | -
G5DHm: glutamate-5-semialdehyde dehydrogenase, mitochondria | L-Glutamate 5-phosphate + H+ + NADPH -> L-Glutamate 5-semialdehyde + NADP+ + Phosphate | mitochondria | - | CRv4_Au5.s1.g2200.t1 | -
ORNTArm: L-Ornithine:2-oxo-acid aminotransferase | 2-Oxoglutarate + L-Ornithine <-> L-Glutamate 5-semialdehyde + L-Glutamate | mitochondria | 2.6.1.13 | CRv4_Au5.s11.g2570.t1 | -
AOTAm: acetylornithine transaminase, mitochondria | N-Acetyl-L-glutamate 5-semialdehyde + L-Glutamate <-> N2-Acetyl-L-ornithine + 2-Oxoglutarate | mitochondria | - | CRv4_Au5.s13.g4992.t1 | -
GDHm: glutamate dehydrogenase, mitochondria | L-Glutamate + H2O + NAD+ -> 2-Oxoglutarate + H+ + NADH + Ammonium | mitochondria | 1.4.1.2, 1.4.1.3, 1.4.1.4 | CRv4_Au5.s5.g11987.t1 or CRv4_Au5.s9.g15251.t1 | -
G5DHx: glutamate-5-semialdehyde dehydrogenase, glyoxysome | L-Glutamate 5-phosphate + H+ + NADPH -> L-Glutamate 5-semialdehyde + NADP+ + Phosphate | glyoxysome | 1.2.1.41 | CRv4_Au5.s1.g2200.t1 | -
P5CRm: pyrroline-5-carboxylate reductase, mitochondria | 1-Pyrroline-5-carboxylate + 2 H+ + NADPH -> NADP+ + L-Proline | mitochondria | 1.5.1.2 | CRv4_Au5.s3.g10247.t1 | -
GLU5K: glutamate 5-kinase | ATP + L-Glutamate -> ADP + L-Glutamate 5-phosphate | cytosol | 2.7.2.11 | CRv4_Au5.s17.g7160.t1 | -
G5DH: glutamate-5-semialdehyde dehydrogenase | L-Glutamate 5-phosphate + H+ + NADPH -> L-Glutamate 5-semialdehyde + NADP+ + Phosphate | cytosol | - | CRv4_Au5.s1.g2200.t1 | -
GSC: Glutamate semialdehyde conversion | L-Glutamate 5-semialdehyde <-> 1-Pyrroline-5-carboxylate + H+ + H2O | cytosol | - | - | -
P5CR: pyrroline-5-carboxylate reductase | 1-Pyrroline-5-carboxylate + 2 H+ + NADPH -> NADP+ + L-Proline | cytosol | 1.5.1.2 | CRv4_Au5.s3.g10247.t1 | -
PROTL: proline---tRNA ligase | ATP + L-Proline + tRNA(Pro) -> AMP + Diphosphate + L-Prolyl-tRNA(Pro) | cytosol | - | CRv4_Au5.s9.g15599.t1 | -
OCTh: ornithine carbamoyltransferase, chloroplast | Carbamoyl phosphate + L-Ornithine <-> L-Citrulline + Phosphate | chloroplast | 2.1.3.3 | CRv4_Au5.s12.g2872.t1 | -
OCTm: ornithine carbamoyltransferase, mitochondrial | Carbamoyl phosphate + L-Ornithine <-> L-Citrulline + Phosphate | mitochondria | 2.1.3.3 | CRv4_Au5.s12.g2872.t1 | -
GDH: glutamate dehydrogenase | L-Glutamate + H2O + NAD+ -> 2-Oxoglutarate + H+ + NADH + Ammonium | chloroplast | 1.4.1.2, 1.4.1.3, 1.4.1.4 | - | -
GDH(nadp): glutamate dehydrogenase [NAD(P)+] | L-Glutamate + H2O + NADP+ -> 2-Oxoglutarate + H+ + NADPH + Ammonium | chloroplast | - | - | -

Genes: CRv4_Au5.s2.g9696.t1, CRv4_Au5.s13.g5199.t1, CRv4_Au5.s1.g2185.t1, CRv4_Au5.s1.g1272.t1, CRv4_Au5.s2.g8911.t1, CRv4_Au5.s13.g4992.t1, CRv4_Au5.s1.g2088.t1, CRv4_Au5.s1.g2200.t1, CRv4_Au5.s16.g6947.t1, CRv4_Au5.s9.g15482.t1, CRv4_Au5.s11.g2570.t1, CRv4_Au5.s3.g10247.t1, CRv4_Au5.s9.g15599.t1, CRv4_Au5.s1.g1397.t1, CRv4_Au5.s9.g15792.t1, CRv4_Au5.s17.g7160.t1, CRv4_Au5.s12.g2872.t1, CRv4_Au5.s5.g11987.t1, CRv4_Au5.s9.g15251.t1